# Carbon fixation in photosynthetic organisms - Salmonella enterica subsp. enterica serovar Typhi Ty21a
KEGG pathway sent00710
Organism: Salmonella enterica subsp. enterica serovar Typhi Ty21a (Prokaryotes > Bacteria > Enterobacteria > Salmonella)
Derived from the reference map by orthology, which does not show that the pathway is active here.
Class: Metabolism > Energy metabolism

## CAM (Crassulacean acid metabolism), dark (module M00168, complete in this genome)
(1) Phosphoenolpyruvate + CO2 => Oxaloacetate. Orthophosphate + Oxaloacetate <=> H2O + Phosphoenolpyruvate + CO2 (R00345, EC 4.1.1.31). Catalysed by phosphoenolpyruvate carboxylase: TY21A_17690.
(2) Oxaloacetate => (S)-Malate. (S)-Malate + NAD+ <=> Oxaloacetate + NADH + H+ (R00342, EC 1.1.1.37). Catalysed by malate dehydrogenase: TY21A_16605.

## Reductive pentose phosphate cycle (Calvin cycle) (module M00165, partly present)
(1) CO2 + D-Ribulose 1,5-bisphosphate => 3-Phospho-D-glycerate. Reaction R00024. No gene is listed for this step.
(2) 3-Phospho-D-glycerate => 3-Phospho-D-glyceroyl phosphate. ATP + 3-Phospho-D-glycerate <=> ADP + 3-Phospho-D-glyceroyl phosphate (R01512, EC 2.7.2.3). Catalysed by phosphoglycerate kinase: pgk (TY21A_15110).
(3) 3-Phospho-D-glyceroyl phosphate => D-Glyceraldehyde 3-phosphate. D-Glyceraldehyde 3-phosphate + Orthophosphate + NAD+ <=> 3-Phospho-D-glyceroyl phosphate + NADH + H+ (R01061, EC 1.2.1.12). Catalysed by glyceraldehyde 3-phosphate dehydrogenase (phosphorylating): TY21A_05940.
(4) D-Glyceraldehyde 3-phosphate <=> Glycerone phosphate (R01015, EC 5.3.1.1). Catalysed by triosephosphate isomerase (TIM): tpiA (TY21A_17870).
(5) D-Glyceraldehyde 3-phosphate + Glycerone phosphate => D-Fructose 1,6-bisphosphate. D-Fructose 1,6-bisphosphate <=> Glycerone phosphate + D-Glyceraldehyde 3-phosphate (R01068, EC 4.1.2.13). Catalysed by fructose-bisphosphate aldolase, class II: TY21A_15105; fructose-bisphosphate aldolase, class I: TY21A_03650.
(6) D-Fructose 1,6-bisphosphate => D-Fructose 6-phosphate. D-Fructose 1,6-bisphosphate + H2O <=> D-Fructose 6-phosphate + Orthophosphate (R00762, EC 3.1.3.11). Catalysed by fructose-1,6-bisphosphatase II: glpX (TY21A_17850); fructose-1,6-bisphosphatase I: TY21A_22740.
(7) D-Fructose 6-phosphate + D-Glyceraldehyde 3-phosphate <=> D-Erythrose 4-phosphate + D-Xylulose 5-phosphate (R01067, EC 2.2.1.1). Catalysed by transketolase: TY21A_01985, TY21A_02665, TY21A_02670, TY21A_15150.
(8) D-Erythrose 4-phosphate + Glycerone phosphate => Sedoheptulose 1,7-bisphosphate. Sedoheptulose 1,7-bisphosphate <=> Glycerone phosphate + D-Erythrose 4-phosphate (R01829, EC 4.1.2.13). Catalysed by fructose-bisphosphate aldolase, class II: TY21A_15105; fructose-bisphosphate aldolase, class I: TY21A_03650.
(9) From the product of step 7: D-Erythrose 4-phosphate + D-Fructose 6-phosphate => Sedoheptulose 7-phosphate + D-Glyceraldehyde 3-phosphate. Sedoheptulose 7-phosphate + D-Glyceraldehyde 3-phosphate <=> D-Erythrose 4-phosphate + D-Fructose 6-phosphate (R08575, EC 2.2.1.2). Catalysed by transaldolase: TY21A_00030, TY21A_01990.
(10) From the product of step 8: Sedoheptulose 1,7-bisphosphate => Sedoheptulose 7-phosphate. Reaction R01845. No gene is listed for this step.
(11) Sedoheptulose 7-phosphate + D-Glyceraldehyde 3-phosphate <=> D-Ribose 5-phosphate + D-Xylulose 5-phosphate (R01641, EC 2.2.1.1). Catalysed by transketolase: TY21A_01985, TY21A_02665, TY21A_02670, TY21A_15150.
(12) D-Ribose 5-phosphate <=> D-Ribulose 5-phosphate (R01056, EC 5.3.1.6). Catalysed by ribose 5-phosphate isomerase A: TY21A_15075.
(13) From the product of step 11: D-Xylulose 5-phosphate => D-Ribulose 5-phosphate. D-Ribulose 5-phosphate <=> D-Xylulose 5-phosphate (R01529, EC 5.1.3.1). Catalysed by ribulose-phosphate 3-epimerase: TY21A_17875, TY21A_20460.
(14) D-Ribulose 5-phosphate => D-Ribulose 1,5-bisphosphate. ATP + D-Ribulose 5-phosphate <=> ADP + D-Ribulose 1,5-bisphosphate (R01523, EC 2.7.1.19). Catalysed by phosphoribulokinase: TY21A_20560.

## Further reactions
* Oxaloacetate => Phosphoenolpyruvate. ATP + Oxaloacetate <=> ADP + Phosphoenolpyruvate + CO2 (R00341, EC 4.1.1.49). Catalysed by phosphoenolpyruvate carboxykinase (ATP): TY21A_20375.
* (S)-Malate <=> Pyruvate + CO2. (S)-Malate + NADP+ <=> Pyruvate + CO2 + NADPH + H+ (R00216, EC 1.1.1.40). Catalysed by malate dehydrogenase (oxaloacetate-decarboxylating)(NADP+): TY21A_01995.

## Compounds on the reference map, across all species
H2O; CO2; Pyruvate; Oxaloacetate; L-Alanine; L-Aspartate; Phosphoenolpyruvate; D-Fructose 6-phosphate; Glycerone phosphate; D-Ribose 5-phosphate; D-Glyceraldehyde 3-phosphate; (S)-Malate; 3-Phospho-D-glycerate; D-Ribulose 5-phosphate; D-Xylulose 5-phosphate; 3-Phospho-D-glyceroyl phosphate; D-Erythrose 4-phosphate; D-Fructose 1,6-bisphosphate; Sedoheptulose 1,7-bisphosphate; D-Ribulose 1,5-bisphosphate; Sedoheptulose 7-phosphate

## Modules complete in this genome
* CAM (Crassulacean acid metabolism), dark (M00168)

## Related pathways
* Glycolysis / Gluconeogenesis; Phenylalanine, tyrosine and tryptophan biosynthesis; Glyoxylate and dicarboxylate metabolism; Other carbon fixation pathways
